One subsystem of Shigella flexneri 2a str. 2457T (cnapy-org/metabolic-pathway-maps), a genome-scale metabolic model of Shigella flexneri 2a str. 2457T: 138 reactions and 76 genes.

1. 2',3'-cyclic-nucleotide phosphodiesterase (UMP) (periplasm), EC 3.1.4.16
   2',3'-Cyclic UMP + H2O => 3'-UMP + H+  (periplasm)
   Genes: cpdB

2. 3'-nucleotidase (UMP) (periplasm), EC 3.1.3.6
   3'-UMP + H2O => Phosphate + Uridine  (periplasm)
   Genes: cpdB

3. 2',3'-cyclic-nucleotide phosphodiesterase (CMP) (periplasm), EC 3.1.4.16
   2',3'-Cyclic CMP + H2O => 3'-cmp + H+  (periplasm)
   Genes: cpdB

4. 3'-nucleotidase (CMP) (periplasm), EC 3.1.3.6
   3'-cmp + H2O => Cytidine + Phosphate  (periplasm)
   Genes: cpdB

5. 2',3'-cyclic-nucleotide phosphodiesterase (AMP) (periplasm), EC 3.1.4.16
   2',3'-Cyclic AMP + H2O => 3'-AMP + H+  (periplasm)
   Genes: cpdB

6. 3'-nucleotidase (AMP) (periplasm), EC 3.1.3.6
   3'-AMP + H2O => Adenosine + Phosphate  (periplasm)
   Genes: cpdB

7. 2',3'-cyclic-nucleotide phosphodiesterase (GMP) (periplasm), EC 3.1.4.16
   2',3'-Cyclic GMP + H2O => 3'-GMP + H+  (periplasm)
   Genes: cpdB

8. 3'-nucleotidase (GMP) (periplasm), EC 3.1.3.6
   3'-GMP + H2O => Guanosine + Phosphate  (periplasm)
   Genes: cpdB

9. Adenylate kinase, EC 2.7.4.3
   AMP + ATP <=> 2 ADP  (cytosol)
   Genes: adk

10. Adentylate kinase (GTP), EC 2.7.4.10, 2.7.4.4
   AMP + GTP <=> ADP + GDP  (cytosol)
   Genes: adk

11. Adenylate cyclase, EC 4.6.1.1
   ATP => CAMP + Diphosphate  (cytosol)
   Genes: cyaA

12. 3',5'-cyclic-nucleotide phosphodiesterase, EC 3.1.4.17, 3.1.4.53
   CAMP + H2O => AMP + H+  (cytosol)
   Genes: dosP

13. ADPribose diphosphatase, EC 3.6.1.13
   ADPribose + H2O => AMP + 2 H+ + Alpha-D-Ribose 5-phosphate  (cytosol)
   Genes: yrfE or yqiE

14. AMP nucleosidase, EC 3.2.2.4
   AMP + H2O => Adenine + Alpha-D-Ribose 5-phosphate  (cytosol)
   Genes: amn

15. Adenine deaminase, EC 3.5.4.2
   Adenine + H2O + H+ => Hypoxanthine + Ammonium  (cytosol)
   Genes: yicP

16. Hypoxanthine dehydrogenase, EC 1.17.1.4
   H2O + Hypoxanthine + NAD+ => H+ + NADH + Xanthine  (cytosol)
   Genes: ygeT and S3068 and S3070

17. Xanthine dehydrogenase, EC 1.17.1.4
   H2O + NAD+ + Xanthine => H+ + NADH + Urate  (cytosol)
   Genes: ygeT and S3068 and S3070

18. Xanthine phosphoribosyltransferase, EC 2.4.2.22, 2.4.2.8
   5-Phospho-alpha-D-ribose 1-diphosphate + Xanthine => Diphosphate + Xanthosine 5'-phosphate  (cytosol)
   Genes: gpt

19. 5'-nucleotidase (XMP), EC 3.1.3.5
   H2O + Xanthosine 5'-phosphate => Phosphate + Xanthosine  (cytosol)
   Genes: surE

20. Xanthosine hydrolase, EC 3.2.2.1
   H2O + Xanthosine => D-Ribose + Xanthine  (cytosol)
   Genes: yaaF

21. Purine-nucleoside phosphorylase (Xanthosine), EC 2.4.2.-, 2.4.2.1
   Phosphate + Xanthosine <=> Alpha-D-Ribose 1-phosphate + Xanthine  (cytosol)
   Genes: xapA

22. Purine-nucleoside phosphorylase (Adenosine), EC 2.4.2.1
   Adenosine + Phosphate <=> Adenine + Alpha-D-Ribose 1-phosphate  (cytosol)
   Genes: deoD

23. Adenine phosphoribosyltransferase, EC 2.4.2.7, 2.4.2.8
   Adenine + 5-Phospho-alpha-D-ribose 1-diphosphate => AMP + Diphosphate  (cytosol)
   Genes: apt

24. Purine-nucleoside phosphorylase (Deoxyadenosine), EC 2.4.2.1
   Deoxyadenosine + Phosphate <=> 2-Deoxy-D-ribose 1-phosphate + Adenine  (cytosol)
   Genes: deoD

25. Deoxyuridine phosphorylase, EC 2.4.2.1, 2.4.2.2, 2.4.2.3
   Deoxyuridine + Phosphate <=> 2-Deoxy-D-ribose 1-phosphate + Uracil  (cytosol)
   Genes: deoA or deoD

26. Purine-nucleoside phosphorylase (Deoxyguanosine), EC 2.4.2.1, 2.4.2.4
   Deoxyguanosine + Phosphate <=> 2-Deoxy-D-ribose 1-phosphate + Guanine  (cytosol)
   Genes: deoD

27. Purine-nucleoside phosphorylase (Deoxyinosine), EC 2.4.2.1, 2.4.2.4
   Deoxyinosine + Phosphate <=> 2-Deoxy-D-ribose 1-phosphate + Hypoxanthine  (cytosol)
   Genes: deoD

28. Thymidine phosphorylase, EC 2.4.2.2, 2.4.2.4
   Phosphate + Thymidine <=> 2-Deoxy-D-ribose 1-phosphate + Thymine  (cytosol)
   Genes: deoA

29. Hypoxanthine phosphoribosyltransferase (Hypoxanthine), EC 2.4.2.8
   Hypoxanthine + 5-Phospho-alpha-D-ribose 1-diphosphate => IMP + Diphosphate  (cytosol)
   Genes: gpt or hpt

30. 5'-nucleotidase (IMP), EC 3.1.3.5, 3.1.3.99
   H2O + IMP => Inosine + Phosphate  (cytosol)
   Genes: surE

31. Inosine hydrolase, EC 3.2.2.1, 3.2.2.2, 3.2.2.8
   H2O + Inosine => Hypoxanthine + D-Ribose  (cytosol)
   Genes: yaaF

32. Purine-nucleoside phosphorylase (Inosine), EC 2.4.2.1, 2.4.2.15
   Inosine + Phosphate <=> Hypoxanthine + Alpha-D-Ribose 1-phosphate  (cytosol)
   Genes: deoD

33. Purine-nucleoside phosphorylase (Guanosine), EC 2.4.2.1, 2.4.2.15
   Guanosine + Phosphate <=> Guanine + Alpha-D-Ribose 1-phosphate  (cytosol)
   Genes: deoD

34. Guanine phosphoribosyltransferase, EC 2.4.2.22, 2.4.2.7, 2.4.2.8
   Guanine + 5-Phospho-alpha-D-ribose 1-diphosphate => GMP + Diphosphate  (cytosol)
   Genes: gpt or hpt

35. Guanylate kinase (GMP:ATP), EC 2.7.4.8
   ATP + GMP <=> ADP + GDP  (cytosol)
   Genes: gmk

36. 5'-nucleotidase (GMP), EC 3.1.3.5
   GMP + H2O => Guanosine + Phosphate  (cytosol)
   Genes: surE

37. Guanosine kinase, EC 2.7.1.73
   ATP + Guanosine => ADP + GMP + H+  (cytosol)
   Genes: gsk

38. Pyrimidine-nucleoside phosphorylase (uracil), EC 2.4.2.2, 2.4.2.3
   Phosphate + Uridine <=> Alpha-D-Ribose 1-phosphate + Uracil  (cytosol)
   Genes: udp

39. Dihydrouracil dehydrogenase (NAD), EC 1.3.1.1
   5,6-dihydrouracil + NAD+ <=> H+ + NADH + Uracil  (cytosol)
   Genes: preA and S2360

40. Pyrimidine oxygenase
   H+ + NADH + O2 + Uracil => NAD+ + Ureidoacrylate peracid  (cytosol)
   Genes: S1085 and S1080

41. Peroxyureidoacrylate hydrolase, EC 3.5.1.110
   H2O + Ureidoacrylate peracid => Carbamate + H+ + Peroxyaminoacrylate  (cytosol)
   Genes: S1084

42. Carbamate deaminase, EC 3.5.1.110, 4.2.1.104
   Carbamate + 2 H+ => CO2 + Ammonium  (cytosol)
   Genes: thrL

43. Peroxyaminoacrylate reductase
   NADH + Peroxyaminoacrylate => 3-Aminoacrylate + H2O + NAD+  (cytosol)
   Genes: S1083

44. 3-aminoacrylate hydrolase, EC 3.5.1.-
   3-Aminoacrylate + H2O + H+ => Malonate semialdehyde + Ammonium  (cytosol)
   Genes: S1082

45. Malonic semialdehyde reductase, EC 1.1.1.-, 1.1.1.298
   H+ + Malonate semialdehyde + NADPH => 3-Hydroxypropanoate + NADP+  (cytosol)
   Genes: S1081 or ydfG

46. Uracil phosphoribosyltransferase, EC 2.4.2.9
   5-Phospho-alpha-D-ribose 1-diphosphate + Uracil => Diphosphate + UMP  (cytosol)
   Genes: upp

47. 5'-nucleotidase (UMP), EC 3.1.3.5
   H2O + UMP => Phosphate + Uridine  (cytosol)
   Genes: surE or yjjG

48. Uridine kinase (GTP:Uridine), EC 2.7.1.48
   GTP + Uridine => GDP + H+ + UMP  (cytosol)
   Genes: udk

49. UMP kinase, EC 2.7.4.14, 2.7.4.22, 2.7.4.4
   ATP + UMP <=> ADP + UDP  (cytosol)
   Genes: cmk or pyrH

50. Insosine kinase, EC 2.7.1.73
   ATP + Inosine => ADP + H+ + IMP  (cytosol)
   Genes: gsk

51. Ap4A synthetase, EC 2.7.7
   2 ATP + H+ => P1,P4-Bis(5'-adenosyl) tetraphosphate + Diphosphate  (cytosol)
   Genes: lysS

52. Ap4A hydrolase, EC 3.6.1.41
   P1,P4-Bis(5'-adenosyl) tetraphosphate + H2O => 2 ADP + 2 H+  (cytosol)
   Genes: apaH

53. Ap5A hydrolase, EC 3.6.1.61
   P1,P5-Bis(5'-adenosyl) pentaphosphate + H2O => ADP + ATP + 2 H+  (cytosol)
   Genes: apaH

54. ATP amine hydrolysis (spontaneous), EC 3.5.4.17, 3.5.4.18
   ATP + H2O + H+ => ITP + Ammonium  (cytosol)
   Genes: thrL

55. Adentylate kinase (ITP)
   AMP + ITP <=> ADP + IDP  (cytosol)
   Genes: adk

56. Nucleoside-triphosphatase (ITP), EC 3.6.1, 3.6.1.5
   H2O + ITP => H+ + IDP + Phosphate  (cytosol)
   Genes: yjeQ

57. Nucleoside triphosphate pyrophosphorylase (itp), EC 3.6.1.-, 3.6.1.8, 3.6.1.9
   H2O + ITP => H+ + IMP + Diphosphate  (cytosol)
   Genes: yggV

58. CMP nucleosidase, EC 3.2.2.10
   CMP + H2O => Cytosine + Alpha-D-Ribose 5-phosphate  (cytosol)

59. Cytidylate kinase (CMP), EC 2.7.4.14, 2.7.4.25
   ATP + CMP <=> ADP + CDP  (cytosol)
   Genes: cmk

60. Nucleoside-diphosphate kinase (ATP:CDP), EC 2.7.4.6
   ATP + CDP <=> ADP + CTP  (cytosol)
   Genes: ndk or adk

61. Nucleoside-triphosphatase (CTP), EC 3.6.1.15, 3.6.1.5
   CTP + H2O => CDP + H+ + Phosphate  (cytosol)
   Genes: yjeQ

62. Ribonucleoside-diphosphate reductase (CDP), EC 1.17.4.1
   CDP + Reduced thioredoxin => DCDP + H2O + Oxidized thioredoxin  (cytosol)
   Genes: (nrdB and nrdA and trxA) or (nrdB and nrdA and trxC)

63. Cytidylate kinase (dCMP), EC 2.7.4.13, 2.7.4.14, 2.7.4.25
   ATP + DCMP <=> ADP + DCDP  (cytosol)
   Genes: cmk

64. Nucleoside-diphosphate kinase (ATP:dCDP), EC 2.7.4.6
   ATP + DCDP <=> ADP + DCTP  (cytosol)
   Genes: adk or ndk

65. DCTP deaminase, EC 3.5.4.13
   DCTP + H2O + H+ => DUTP + Ammonium  (cytosol)
   Genes: dcd

66. DUTP diphosphatase, EC 3.6.1.-, 3.6.1.23, 3.6.1.9
   DUTP + H2O => DUMP + H+ + Diphosphate  (cytosol)
   Genes: dut or yfaO

67. 5'-nucleotidase (dUMP), EC 3.1.3.5, 3.1.3.89
   DUMP + H2O => Deoxyuridine + Phosphate  (cytosol)
   Genes: surE or S2502 or yjjG

68. Deoxyuridine kinase (ATP:Deoxyuridine), EC 2.7.1.145, 2.7.1.21
   ATP + Deoxyuridine => ADP + DUMP + H+  (cytosol)
   Genes: tdk

69. Thymidylate synthase, EC 2.1.1.45
   DUMP + 5,10-Methylenetetrahydrofolate => 7,8-Dihydrofolate + DTMP  (cytosol)
   Genes: thyA

70. DTMP kinase, EC 2.7.4.12, 2.7.4.13, 2.7.4.9
   ATP + DTMP <=> ADP + DTDP  (cytosol)
   Genes: tmk

71. Nucleoside-diphosphate kinase (ATP:dTDP), EC 2.7.4.6
   ATP + DTDP <=> ADP + DTTP  (cytosol)
   Genes: adk or ndk

72. Nucleoside triphosphate pyrophosphorylase (dttp), EC 3.6.1.19, 3.6.1.9
   DTTP + H2O => DTMP + H+ + Diphosphate  (cytosol)
   Genes: mazG or yfaO

73. 5'-nucleotidase (dTMP), EC 3.1.3.35, 3.1.3.5, 3.1.3.89
   DTMP + H2O => Phosphate + Thymidine  (cytosol)
   Genes: surE or S2502 or yjjG

74. Thymidine kinase (ATP:thymidine), EC 2.7.1.145, 2.7.1.21
   ATP + Thymidine => ADP + DTMP + H+  (cytosol)
   Genes: tdk

75. Uridylate kinase (dUMP), EC 2.7.4.13, 2.7.4.4, 2.7.4.9
   ATP + DUMP <=> ADP + DUDP  (cytosol)
   Genes: pyrH

76. Nucleoside-diphosphate kinase (ATP:dUDP), EC 2.7.4.6
   ATP + DUDP <=> ADP + DUTP  (cytosol)
   Genes: ndk or adk

77. Nucleoside triphosphate pyrophosphorylase (dctp), EC 3.6.1.12, 3.6.1.65, 3.6.1.9
   DCTP + H2O => DCMP + H+ + Diphosphate  (cytosol)
   Genes: yfaO or mazG or S1581

78. 5'-nucleotidase (dCMP), EC 3.1.3.5, 3.1.3.89
   DCMP + H2O => Deoxycytidine + Phosphate  (cytosol)
   Genes: surE or S2502

79. Deoxycytidine deaminase, EC 3.5.4.5
   Deoxycytidine + H2O + H+ => Deoxyuridine + Ammonium  (cytosol)
   Genes: cdd

80. Ribonucleoside-diphosphate reductase (CDP) (glutaredoxin)
   CDP + Glutaredoxin (reduced) => DCDP + Glutaredoxin (oxidized) + H2O  (cytosol)
   Genes: (ydhD and nrdF and nrdE) or (grxA and nrdF and nrdE) or (grxC and nrdF and nrdE) or (grxB and nrdF and nrdE)

81. Nucleoside triphosphate pyrophosphorylase (ctp), EC 3.6.1.65, 3.6.1.8, 3.6.1.9
   CTP + H2O => CMP + H+ + Diphosphate  (cytosol)
   Genes: S1581 or mazG

82. Ribonucleoside-triphosphate reductase (CTP) (flavodoxin)
   CTP + 2 Flavodoxin reduced + 2 H+ => DCTP + 2 Flavodoxin semi oxidized + H2O  (cytosol)
   Genes: (fldA and nrdD) or (nrdD and fldA and fpr and nrdG) or (nrdD and fldB and fpr and nrdG) or (fldB and nrdD)

83. Gp4G hydrolase
   P1,P4-Bis(5'-guanosyl) tetraphosphate + H2O => 2 GDP + 2 H+  (cytosol)
   Genes: apaH

84. GTP amine hydrolysis (spontaneous)
   GTP + H2O + H+ => Ammonium + XTP  (cytosol)
   Genes: thrL

85. Nucleoside triphosphate pyrophosphorylase (xtp), EC 3.6.1.-, 3.6.1.66
   H2O + XTP => H+ + Diphosphate + Xanthosine 5'-phosphate  (cytosol)
   Genes: yggV

86. Guanylate cyclase, EC 4.6.1.1, 4.6.1.2
   GTP => 3',5'-Cyclic GMP + Diphosphate  (cytosol)

87. 3',5'-cyclic-nucleotide phosphodiesterase, EC 3.1.4.17, 3.1.4.35
   3',5'-Cyclic GMP + H2O => GMP + H+  (cytosol)
   Genes: dosP

88. Nucleoside-diphosphate kinase (ATP:GDP), EC 2.7.4.6
   ATP + GDP <=> ADP + GTP  (cytosol)
   Genes: adk or ndk

89. Nucleoside-diphosphate kinase (ATP:UDP), EC 2.7.4.6
   ATP + UDP <=> ADP + UTP  (cytosol)
   Genes: adk or ndk

90. Nucleoside triphosphate pyrophosphorylase (utp), EC 3.6.1.8, 3.6.1.9
   H2O + UTP => H+ + Diphosphate + UMP  (cytosol)
   Genes: mazG

91. Ribonucleoside-triphosphate reductase (UTP) (flavodoxin)
   2 Flavodoxin reduced + 2 H+ + UTP => DUTP + 2 Flavodoxin semi oxidized + H2O  (cytosol)
   Genes: (fldA and nrdD) or (nrdD and fldA and fpr and nrdG) or (nrdD and fldB and fpr and nrdG) or (fldB and nrdD)

92. Nicotinate-nucleotide adenylyltransferase, EC 2.7.7.1, 2.7.7.18
   ATP + H+ + Nicotinate D-ribonucleotide <=> Deamino-NAD+ + Diphosphate  (cytosol)
   Genes: ybeN

93. 5'-nucleotidase (XMP), EC 3.1.3.5
   H2O + Xanthosine 5'-phosphate => Phosphate + Xanthosine  (periplasm)
   Genes: ushA or aphA

94. 5'-nucleotidase (IMP), EC 3.1.3.5, 3.1.3.99
   H2O + IMP => Inosine + Phosphate  (periplasm)
   Genes: ushA or aphA

95. 5'-nucleotidase (dIMP) (periplasm)
   DIMP + H2O => Deoxyinosine + Phosphate  (periplasm)
   Genes: ushA or aphA

96. 5'-nucleotidase (dUMP), EC 3.1.3.5, 3.1.3.89
   DUMP + H2O => Deoxyuridine + Phosphate  (periplasm)
   Genes: ushA or aphA

97. 5'-nucleotidase (UMP), EC 3.1.3.5
   H2O + UMP => Phosphate + Uridine  (periplasm)
   Genes: ushA or aphA

98. 5'-nucleotidase (dCMP), EC 3.1.3.5, 3.1.3.89
   DCMP + H2O => Deoxycytidine + Phosphate  (periplasm)
   Genes: ushA or aphA

99. 5'-nucleotidase (CMP), EC 3.1.3.5, 3.1.3.91
   CMP + H2O => Cytidine + Phosphate  (cytosol)
   Genes: surE

100. Cytidine deaminase, EC 3.5.4.5
   Cytidine + H2O + H+ => Ammonium + Uridine  (cytosol)
   Genes: cdd

101. Cytidine kinase (GTP), EC 2.7.1.213, 2.7.1.48
   Cytidine + GTP => CMP + GDP + H+  (cytosol)
   Genes: udk

102. 5'-nucleotidase (CMP), EC 3.1.3.5, 3.1.3.91
   CMP + H2O => Cytidine + Phosphate  (periplasm)
   Genes: ushA or aphA

103. 5'-nucleotidase (dTMP), EC 3.1.3.35, 3.1.3.5, 3.1.3.89
   DTMP + H2O => Phosphate + Thymidine  (periplasm)
   Genes: ushA or aphA

104. 5'-nucleotidase (dAMP), EC 3.1.3.5, 3.1.3.89
   DAMP + H2O => Deoxyadenosine + Phosphate  (periplasm)
   Genes: ushA or aphA

105. 5'-nucleotidase (AMP), EC 3.1.3.5
   AMP + H2O => Adenosine + Phosphate  (cytosol)
   Genes: surE

106. Adenosine deaminase, EC 3.5.4.4
   Adenosine + H2O + H+ => Inosine + Ammonium  (cytosol)
   Genes: add

107. Adenosine kinase, EC 2.7.1.20, 2.7.1.74
   Adenosine + ATP => ADP + AMP + H+  (cytosol)
   Genes: adk

108. 5'-nucleotidase (AMP), EC 3.1.3.5
   AMP + H2O => Adenosine + Phosphate  (periplasm)
   Genes: ushA or aphA

109. 5'-nucleotidase (dGMP), EC 3.1.3.5, 3.1.3.89
   DGMP + H2O => Deoxyguanosine + Phosphate  (periplasm)
   Genes: ushA or aphA

110. 5'-nucleotidase (GMP), EC 3.1.3.5
   GMP + H2O => Guanosine + Phosphate  (periplasm)
   Genes: ushA or aphA

111. Nucleoside-triphosphatase (ATP), EC 3.6.1.15, 3.6.1.3, 3.6.1.5
   ATP + H2O => ADP + H+ + Phosphate  (cytosol)
   Genes: hscC or yjeQ

112. Nucleoside-triphosphatase (GTP), EC 3.6.1.15, 3.6.1.5, 3.6.5.1
   GTP + H2O => GDP + H+ + Phosphate  (cytosol)
   Genes: yjeQ

113. Nucleoside-triphosphatase (GTP) (periplasm), EC 3.6.1.15, 3.6.1.5, 3.6.5.1
   GTP + H2O => GDP + H+ + Phosphate  (periplasm)
   Genes: appA

114. Nucleoside triphosphate pyrophosphorylase (gtp), EC 3.6.1.-, 3.6.1.8, 3.6.1.9
   GTP + H2O => GMP + H+ + Diphosphate  (cytosol)
   Genes: mutT or mazG

115. Nucleoside triphosphate pyrophosphorylase (atp), EC 3.6.1.8, 3.6.1.9
   ATP + H2O => AMP + H+ + Diphosphate  (cytosol)
   Genes: mazG

116. Nucleoside triphosphate tripolyhydrolase
   GTP + H2O => Guanosine + Inorganic triphosphate  (cytosol)
   Genes: dgt

117. Ribonucleoside-diphosphate reductase (ADP), EC 1.17.4.1
   ADP + Reduced thioredoxin => DADP + H2O + Oxidized thioredoxin  (cytosol)
   Genes: (nrdB and nrdA and trxC) or (nrdB and nrdA and trxA)

118. Deoxyadenylate kinase, EC 2.7.4.11, 2.7.4.13, 2.7.4.3
   ATP + DAMP <=> ADP + DADP  (cytosol)
   Genes: adk

119. Nucleoside-diphosphate kinase (ATP:dADP), EC 2.7.4.6
   ATP + DADP <=> ADP + DATP  (cytosol)
   Genes: adk or ndk

120. DATP amine hydrolysis (spontaneous)
   DATP + H2O + H+ => DITP + Ammonium  (cytosol)
   Genes: thrL

121. Nucleoside triphosphate pyrophosphorylase (ditp), EC 3.6.1.-, 3.6.1.66
   DITP + H2O => DIMP + H+ + Diphosphate  (cytosol)
   Genes: yggV

122. 5'-nucleotidase (dIMP)
   DIMP + H2O => Deoxyinosine + Phosphate  (cytosol)
   Genes: S2502 or surE

123. Nucleoside triphosphate pyrophosphorylase (datp), EC 3.6.1.19, 3.6.1.9
   DATP + H2O => DAMP + H+ + Diphosphate  (cytosol)
   Genes: mazG or ntpA

124. 5'-nucleotidase (dAMP), EC 3.1.3.5, 3.1.3.89
   DAMP + H2O => Deoxyadenosine + Phosphate  (cytosol)
   Genes: S2502 or surE

125. Deoxyadenosine deaminase, EC 3.5.4.4
   Deoxyadenosine + H2O + H+ => Deoxyinosine + Ammonium  (cytosol)
   Genes: add

126. Deoxyadenylate kinase, EC 2.7.4.11, 2.7.4.13, 2.7.4.3
   ATP + DAMP <=> ADP + DADP  (cytosol)
   Genes: adk

127. Ribonucleoside-diphosphate reductase (ADP) (glutaredoxin)
   ADP + Glutaredoxin (reduced) => DADP + Glutaredoxin (oxidized) + H2O  (cytosol)
   Genes: (ydhD and nrdF and nrdE) or (grxB and nrdF and nrdE) or (grxC and nrdF and nrdE) or (grxA and nrdF and nrdE)

128. Ribonucleoside-diphosphate reductase (GDP), EC 1.17.4.1
   GDP + Reduced thioredoxin => DGDP + H2O + Oxidized thioredoxin  (cytosol)
   Genes: (nrdB and nrdA and trxA) or (nrdB and nrdA and trxC)

129. Deoxyguanylate kinase (dGMP:ATP), EC 2.7.4.12, 2.7.4.13, 2.7.4.8
   ATP + DGMP <=> ADP + DGDP  (cytosol)
   Genes: gmk

130. Nucleoside-diphosphate kinase (ATP:dGDP), EC 2.7.4.6
   ATP + DGDP <=> ADP + DGTP  (cytosol)
   Genes: adk or ndk

131. Nucleoside triphosphate pyrophosphorylase (dgtp), EC 3.6.1.-, 3.6.1.19, 3.6.1.9
   DGTP + H2O => DGMP + H+ + Diphosphate  (cytosol)
   Genes: mutT or mazG

132. 5'-nucleotidase (dGMP), EC 3.1.3.5, 3.1.3.89
   DGMP + H2O => Deoxyguanosine + Phosphate  (cytosol)
   Genes: S2502 or surE

133. Nucleoside triphosphate tripolyhydrolase, EC 3.1.5.1
   DGTP + H2O => Deoxyguanosine + Inorganic triphosphate  (cytosol)
   Genes: dgt

134. Ribonucleoside-diphosphate reductase (GDP) (glutaredoxin)
   GDP + Glutaredoxin (reduced) => DGDP + Glutaredoxin (oxidized) + H2O  (cytosol)
   Genes: (grxB and nrdF and nrdE) or (grxA and nrdF and nrdE) or (grxC and nrdF and nrdE) or (ydhD and nrdF and nrdE)

135. Ribonucleoside-diphosphate reductase (UDP), EC 1.17.4.1
   Reduced thioredoxin + UDP => DUDP + H2O + Oxidized thioredoxin  (cytosol)
   Genes: (nrdB and nrdA and trxA) or (nrdB and nrdA and trxC)

136. Ribonucleoside-diphosphate reductase (UDP) (glutaredoxin)
   Glutaredoxin (reduced) + UDP => DUDP + Glutaredoxin (oxidized) + H2O  (cytosol)
   Genes: (grxC and nrdF and nrdE) or (grxA and nrdF and nrdE) or (grxB and nrdF and nrdE) or (ydhD and nrdF and nrdE)

137. Ribonucleoside-triphosphate reductase (ATP) (flavodoxin)
   ATP + 2 Flavodoxin reduced + 2 H+ => DATP + 2 Flavodoxin semi oxidized + H2O  (cytosol)
   Genes: (fldA and nrdD) or (nrdD and fldA and fpr and nrdG) or (nrdD and fldB and fpr and nrdG) or (fldB and nrdD)

138. Ribonucleoside-triphosphate reductase (GTP) (flavodoxin)
   2 Flavodoxin reduced + GTP + 2 H+ => DGTP + 2 Flavodoxin semi oxidized + H2O  (cytosol)
   Genes: (fldA and nrdD) or (nrdD and fldA and fpr and nrdG) or (nrdD and fldB and fpr and nrdG) or (fldB and nrdD)

Subsystem: Nucleotide Salvage Pathway